Cardiolipin Biosynthesis CL(12:0/15:1(11Z)/18:1(9Z)/25:0) (PW007015)

Organism: Saccharomyces cerevisiae S288C
Source: YMDB

Reactions of these enzymes among the pathway's metabolites
1. PA(12:0/15:1(11Z)) + Hydrogen Ion + Cytidine triphosphate => Pyrophosphate + CDP-DG(12:0/15:1(11Z)); enzyme: Phosphatidate cytidylyltransferase (CDS1), Phosphatidate cytidylyltransferase, mitochondrial (TAM41)
2. CDP-DG(12:0/15:1(11Z)) + Glycerol 3-phosphate => PGP(16:0/16:0) + Hydrogen Ion + Cytidine monophosphate; enzyme: CDP-diacylglycerol--glycerol-3-phosphate 3-phosphatidyltransferase (PGS1)
3. PGP(16:0/16:0) + water => phosphate + PG(16:0/16:0); enzyme: Phosphatidylglycerophosphatase GEP4, mitochondrial (GEP4)
4. PG(16:0/16:0) + CDP-DG(18:1(9Z)/25:0) => Cytidine monophosphate + Hydrogen Ion + CL(12:0/15:1(11Z)/18:1(9Z)/25:0); enzyme: Cardiolipin synthase (CRD1)
5. CL(12:0/15:1(11Z)/18:1(9Z)/25:0) => 1-MLCL(0:0/16:0/16:0/16:0); enzyme: Cld1p (N1P9W4)
6. 2-MLCL(16:0/16:0/16:0/0:0) => CL(12:0/15:1(11Z)/18:1(9Z)/25:0); enzyme: Taz1p (N1NWI7)

Proteins
Probable 1-acyl-sn-glycerol-3-phosphate acyltransferase (SLC1, YDL052C, P33333); Glycerol-3-phosphate O-acyltransferase 1 (GPT1, YBL011W, P32784); Glycerol-3-phosphate O-acyltransferase 2 (GPT2, YKR067W, P36148); Lysophospholipid acyltransferase (ALE1, YOR175C, Q08548); CDP-diacylglycerol--glycerol-3-phosphate 3-phosphatidyltransferase (PGS1, YCL004W, P25578); Phosphatidate cytidylyltransferase (CDS1, YBR029C, P38221); Cardiolipin synthase (CRD1, YDL142C, Q07560); Lipase 5 (TGL5, YOR081C, Q12043); Lipase 4 (TGL4, YKR089C, P36165); Phosphatidylglycerophosphatase GEP4, mitochondrial (GEP4, YHR100C, P38812); Taz1p (N1NWI7); Cld1p (N1P9W4); Mitochondrial distribution and morphology protein 35 (MDM35, YKL053C-A, O60200); Mitochondrial distribution and morphology protein 10 (MDM10, YAL010C, P18409); Maintenance of mitochondrial morphology protein 1 (MMM1, YLL006W, P41800); Mitochondrial distribution and morphology protein 34 (MDM34, YGL219C, P53083); Phosphatidate cytidylyltransferase, mitochondrial (TAM41, YGR046W, P53230); Protein UPS1, mitochondrial (UPS1, YLR193C, Q05776); Lysophosphatidic acid:oleoyl-CoA acyltransferase 1 (LOA1, YPR139C, Q06508); Mitochondrial distribution and morphology protein 12 (MDM12, YOL009C, Q92328)

Metabolites
Coenzyme A; Glycerol 3-phosphate; Pyrophosphate; LPA(16:0/0:0); Cytidine triphosphate; Palmityl-CoA; Dihydroxyacetone phosphate; Cytidine monophosphate; NADPH; NADP; hexadec-2-enoyl-CoA; palmitoyl-CoA; hydron; water; phosphate; PA(16:0/16:1(9Z)); CL(12:0/15:1(11Z)/18:1(9Z)/25:0); 1-MLCL(0:0/16:0/16:0/16:0); 2-MLCL(16:0/16:0/16:0/0:0); CDP-DG(12:0/15:1(11Z)); CDP-DG(18:1(9Z)/25:0); PA(12:0/15:1(11Z)); PGP(16:0/16:0); PG(16:0/16:0); Glycerone phosphate